ecMouseGEM (ecModels, model): Transport reactions (part 32 of 34)
Organism: an organism that the file does not name
8332 reactions and 580 genes.

- 1-Octadeca-Trienoylglycerophosphocholine, Sn1-Lpc (18:3, Delta 6, 9, 12) [extracellular] → 1-Octadeca-Trienoylglycerophosphocholine, Sn1-Lpc (18:3, Delta 6, 9, 12) [cytosol]. Transport of 1-Octadeca-Trienoylglycerophosphocholine, Sn1-Lpc (18:3, Delta 6, 9, 12), Vescicular, no gene assigned.
- ATP + H2O + 1-Octadeca-Trienoylglycerophosphocholine, Sn1-Lpc (18:3, Delta 6, 9, 12) → pmet_MA-R11600 in the cytosol. Transport of 1-Octadeca-Trienoylglycerophosphocholine, Sn1-Lpc (18:3, Delta 6, 9, 12) (arm), encoded by Abca1 or Abcb4 or Atp10a or Atp8b1 or Atp8b2.
- 5.2214e-06 prot_P41233 [cytosol] + pmet_MA-R11600 [cytosol] → ADP [cytosol] + H+ [cytosol] + Pi [cytosol] + 1-Octadeca-Trienoylglycerophosphocholine, Sn1-Lpc (18:3, Delta 6, 9, 12) [extracellular]. Transport of 1-Octadeca-Trienoylglycerophosphocholine, Sn1-Lpc (18:3, Delta 6, 9, 12) (No1), encoded by Abca1.
- 5.2214e-06 prot_P21440 [cytosol] + pmet_MA-R11600 [cytosol] → ADP [cytosol] + H+ [cytosol] + Pi [cytosol] + 1-Octadeca-Trienoylglycerophosphocholine, Sn1-Lpc (18:3, Delta 6, 9, 12) [extracellular]. Transport of 1-Octadeca-Trienoylglycerophosphocholine, Sn1-Lpc (18:3, Delta 6, 9, 12) (No2), encoded by Abcb4.
- 5.2214e-06 prot_O54827 [cytosol] + pmet_MA-R11600 [cytosol] → ADP [cytosol] + H+ [cytosol] + Pi [cytosol] + 1-Octadeca-Trienoylglycerophosphocholine, Sn1-Lpc (18:3, Delta 6, 9, 12) [extracellular]. Transport of 1-Octadeca-Trienoylglycerophosphocholine, Sn1-Lpc (18:3, Delta 6, 9, 12) (No3), encoded by Atp10a.
- 5.2214e-06 prot_Q148W0 [cytosol] + pmet_MA-R11600 [cytosol] → ADP [cytosol] + H+ [cytosol] + Pi [cytosol] + 1-Octadeca-Trienoylglycerophosphocholine, Sn1-Lpc (18:3, Delta 6, 9, 12) [extracellular]. Transport of 1-Octadeca-Trienoylglycerophosphocholine, Sn1-Lpc (18:3, Delta 6, 9, 12) (No4), encoded by Atp8b1.
- 5.2214e-06 prot_P98199 [cytosol] + pmet_MA-R11600 [cytosol] → ADP [cytosol] + H+ [cytosol] + Pi [cytosol] + 1-Octadeca-Trienoylglycerophosphocholine, Sn1-Lpc (18:3, Delta 6, 9, 12) [extracellular]. Transport of 1-Octadeca-Trienoylglycerophosphocholine, Sn1-Lpc (18:3, Delta 6, 9, 12) (No5), encoded by Atp8b2.
- 1-Nonadecanoylglycerophosphocholine, Sn1-Lpc (19:0) [extracellular] → 1-Nonadecanoylglycerophosphocholine, Sn1-Lpc (19:0) [cytosol]. Transport of 1-NoNADecanoylglycerophosphocholine, Sn1-Lpc (19:0), Vescicular (EC 3.6.3.44, 3.6.3.1), no gene assigned.
- ATP + H2O + 1-Nonadecanoylglycerophosphocholine, Sn1-Lpc (19:0) → pmet_MA-R11601 in the cytosol. Transport of 1-NoNADecanoylglycerophosphocholine, Sn1-Lpc (19:0) (arm), encoded by Abca1 or Abcb4 or Atp10a or Atp8b1 or Atp8b2.
- 5.2214e-06 prot_P41233 [cytosol] + pmet_MA-R11601 [cytosol] → ADP [cytosol] + H+ [cytosol] + Pi [cytosol] + 1-Nonadecanoylglycerophosphocholine, Sn1-Lpc (19:0) [extracellular]. Transport of 1-NoNADecanoylglycerophosphocholine, Sn1-Lpc (19:0) (No1), encoded by Abca1.
- 5.2214e-06 prot_P21440 [cytosol] + pmet_MA-R11601 [cytosol] → ADP [cytosol] + H+ [cytosol] + Pi [cytosol] + 1-Nonadecanoylglycerophosphocholine, Sn1-Lpc (19:0) [extracellular]. Transport of 1-NoNADecanoylglycerophosphocholine, Sn1-Lpc (19:0) (No2), encoded by Abcb4.
- 5.2214e-06 prot_O54827 [cytosol] + pmet_MA-R11601 [cytosol] → ADP [cytosol] + H+ [cytosol] + Pi [cytosol] + 1-Nonadecanoylglycerophosphocholine, Sn1-Lpc (19:0) [extracellular]. Transport of 1-NoNADecanoylglycerophosphocholine, Sn1-Lpc (19:0) (No3), encoded by Atp10a.
- 5.2214e-06 prot_Q148W0 [cytosol] + pmet_MA-R11601 [cytosol] → ADP [cytosol] + H+ [cytosol] + Pi [cytosol] + 1-Nonadecanoylglycerophosphocholine, Sn1-Lpc (19:0) [extracellular]. Transport of 1-NoNADecanoylglycerophosphocholine, Sn1-Lpc (19:0) (No4), encoded by Atp8b1.
- 5.2214e-06 prot_P98199 [cytosol] + pmet_MA-R11601 [cytosol] → ADP [cytosol] + H+ [cytosol] + Pi [cytosol] + 1-Nonadecanoylglycerophosphocholine, Sn1-Lpc (19:0) [extracellular]. Transport of 1-NoNADecanoylglycerophosphocholine, Sn1-Lpc (19:0) (No5), encoded by Atp8b2.
- 1-Eicosenoylglycerophosphocholine (Delta 11) ,Sn1-Lpc (20:1) [extracellular] → 1-Eicosenoylglycerophosphocholine (Delta 11) ,Sn1-Lpc (20:1) [cytosol]. Transport of 1-Eicosenoylglycerophosphocholine (Delta 11) , Sn1-Lpc (20:1), Vescicular (EC 3.6.3.44, 3.6.3.1), no gene assigned.
- ATP + H2O + 1-Eicosenoylglycerophosphocholine (Delta 11) ,Sn1-Lpc (20:1) → pmet_MA-R11602 in the cytosol. Transport of 1-Eicosenoylglycerophosphocholine (Delta 11) , Sn1-Lpc (20:1) (arm), encoded by Abca1 or Abcb4 or Atp10a or Atp8b1 or Atp8b2.
- 5.2214e-06 prot_P41233 [cytosol] + pmet_MA-R11602 [cytosol] → ADP [cytosol] + H+ [cytosol] + Pi [cytosol] + 1-Eicosenoylglycerophosphocholine (Delta 11) ,Sn1-Lpc (20:1) [extracellular]. Transport of 1-Eicosenoylglycerophosphocholine (Delta 11) , Sn1-Lpc (20:1) (No1), encoded by Abca1.
- 5.2214e-06 prot_P21440 [cytosol] + pmet_MA-R11602 [cytosol] → ADP [cytosol] + H+ [cytosol] + Pi [cytosol] + 1-Eicosenoylglycerophosphocholine (Delta 11) ,Sn1-Lpc (20:1) [extracellular]. Transport of 1-Eicosenoylglycerophosphocholine (Delta 11) , Sn1-Lpc (20:1) (No2), encoded by Abcb4.
- 5.2214e-06 prot_O54827 [cytosol] + pmet_MA-R11602 [cytosol] → ADP [cytosol] + H+ [cytosol] + Pi [cytosol] + 1-Eicosenoylglycerophosphocholine (Delta 11) ,Sn1-Lpc (20:1) [extracellular]. Transport of 1-Eicosenoylglycerophosphocholine (Delta 11) , Sn1-Lpc (20:1) (No3), encoded by Atp10a.
- 5.2214e-06 prot_Q148W0 [cytosol] + pmet_MA-R11602 [cytosol] → ADP [cytosol] + H+ [cytosol] + Pi [cytosol] + 1-Eicosenoylglycerophosphocholine (Delta 11) ,Sn1-Lpc (20:1) [extracellular]. Transport of 1-Eicosenoylglycerophosphocholine (Delta 11) , Sn1-Lpc (20:1) (No4), encoded by Atp8b1.
- 5.2214e-06 prot_P98199 [cytosol] + pmet_MA-R11602 [cytosol] → ADP [cytosol] + H+ [cytosol] + Pi [cytosol] + 1-Eicosenoylglycerophosphocholine (Delta 11) ,Sn1-Lpc (20:1) [extracellular]. Transport of 1-Eicosenoylglycerophosphocholine (Delta 11) , Sn1-Lpc (20:1) (No5), encoded by Atp8b2.
- 1-Dihomo-Linolenoylglycerophosphocholine (20:3, Delta 8, 11, 14), Lysopc A C20:3 [extracellular] → 1-Dihomo-Linolenoylglycerophosphocholine (20:3, Delta 8, 11, 14), Lysopc A C20:3 [cytosol]. Transport of 1-Dihomo-Linolenoylglycerophosphocholine (20:3, Delta 8, 11, 14), Lysopc A C20:3, Vescicular (EC 3.6.3.44, 3.6.3.1), no gene assigned.
- ATP + H2O + 1-Dihomo-Linolenoylglycerophosphocholine (20:3, Delta 8, 11, 14), Lysopc A C20:3 → pmet_MA-R11603 in the cytosol. Transport of 1-Dihomo-Linolenoylglycerophosphocholine (20:3, Delta 8, 11, 14), Lysopc A C20:3 (arm), encoded by Abca1 or Abcb4 or Atp10a or Atp8b1 or Atp8b2.
- 5.2214e-06 prot_P41233 [cytosol] + pmet_MA-R11603 [cytosol] → ADP [cytosol] + H+ [cytosol] + Pi [cytosol] + 1-Dihomo-Linolenoylglycerophosphocholine (20:3, Delta 8, 11, 14), Lysopc A C20:3 [extracellular]. Transport of 1-Dihomo-Linolenoylglycerophosphocholine (20:3, Delta 8, 11, 14), Lysopc A C20:3 (No1), encoded by Abca1.
- 5.2214e-06 prot_P21440 [cytosol] + pmet_MA-R11603 [cytosol] → ADP [cytosol] + H+ [cytosol] + Pi [cytosol] + 1-Dihomo-Linolenoylglycerophosphocholine (20:3, Delta 8, 11, 14), Lysopc A C20:3 [extracellular]. Transport of 1-Dihomo-Linolenoylglycerophosphocholine (20:3, Delta 8, 11, 14), Lysopc A C20:3 (No2), encoded by Abcb4.
- 5.2214e-06 prot_O54827 [cytosol] + pmet_MA-R11603 [cytosol] → ADP [cytosol] + H+ [cytosol] + Pi [cytosol] + 1-Dihomo-Linolenoylglycerophosphocholine (20:3, Delta 8, 11, 14), Lysopc A C20:3 [extracellular]. Transport of 1-Dihomo-Linolenoylglycerophosphocholine (20:3, Delta 8, 11, 14), Lysopc A C20:3 (No3), encoded by Atp10a.
- 5.2214e-06 prot_Q148W0 [cytosol] + pmet_MA-R11603 [cytosol] → ADP [cytosol] + H+ [cytosol] + Pi [cytosol] + 1-Dihomo-Linolenoylglycerophosphocholine (20:3, Delta 8, 11, 14), Lysopc A C20:3 [extracellular]. Transport of 1-Dihomo-Linolenoylglycerophosphocholine (20:3, Delta 8, 11, 14), Lysopc A C20:3 (No4), encoded by Atp8b1.
- 5.2214e-06 prot_P98199 [cytosol] + pmet_MA-R11603 [cytosol] → ADP [cytosol] + H+ [cytosol] + Pi [cytosol] + 1-Dihomo-Linolenoylglycerophosphocholine (20:3, Delta 8, 11, 14), Lysopc A C20:3 [extracellular]. Transport of 1-Dihomo-Linolenoylglycerophosphocholine (20:3, Delta 8, 11, 14), Lysopc A C20:3 (No5), encoded by Atp8b2.
- 1-Eicosatetraenoylglycerophosphocholine (Delta 8, 11, 14, 17), Sn1-Lpc (20:4) [extracellular] → 1-Eicosatetraenoylglycerophosphocholine (Delta 8, 11, 14, 17), Sn1-Lpc (20:4) [cytosol]. Transport of 1-Eicosatetraenoylglycerophosphocholine (Delta 8, 11, 14, 17), Sn1-Lpc (20:4), Vescicular (EC 3.6.3.44, 3.6.3.1), no gene assigned.
- ATP + H2O + 1-Eicosatetraenoylglycerophosphocholine (Delta 8, 11, 14, 17), Sn1-Lpc (20:4) → pmet_MA-R11604 in the cytosol. Transport of 1-Eicosatetraenoylglycerophosphocholine (Delta 8, 11, 14, 17), Sn1-Lpc (20:4) (arm), encoded by Abca1 or Abcb4 or Atp10a or Atp8b1 or Atp8b2.
- 5.2214e-06 prot_P41233 [cytosol] + pmet_MA-R11604 [cytosol] → ADP [cytosol] + H+ [cytosol] + Pi [cytosol] + 1-Eicosatetraenoylglycerophosphocholine (Delta 8, 11, 14, 17), Sn1-Lpc (20:4) [extracellular]. Transport of 1-Eicosatetraenoylglycerophosphocholine (Delta 8, 11, 14, 17), Sn1-Lpc (20:4) (No1), encoded by Abca1.
- 5.2214e-06 prot_P21440 [cytosol] + pmet_MA-R11604 [cytosol] → ADP [cytosol] + H+ [cytosol] + Pi [cytosol] + 1-Eicosatetraenoylglycerophosphocholine (Delta 8, 11, 14, 17), Sn1-Lpc (20:4) [extracellular]. Transport of 1-Eicosatetraenoylglycerophosphocholine (Delta 8, 11, 14, 17), Sn1-Lpc (20:4) (No2), encoded by Abcb4.
- 5.2214e-06 prot_O54827 [cytosol] + pmet_MA-R11604 [cytosol] → ADP [cytosol] + H+ [cytosol] + Pi [cytosol] + 1-Eicosatetraenoylglycerophosphocholine (Delta 8, 11, 14, 17), Sn1-Lpc (20:4) [extracellular]. Transport of 1-Eicosatetraenoylglycerophosphocholine (Delta 8, 11, 14, 17), Sn1-Lpc (20:4) (No3), encoded by Atp10a.
- 5.2214e-06 prot_Q148W0 [cytosol] + pmet_MA-R11604 [cytosol] → ADP [cytosol] + H+ [cytosol] + Pi [cytosol] + 1-Eicosatetraenoylglycerophosphocholine (Delta 8, 11, 14, 17), Sn1-Lpc (20:4) [extracellular]. Transport of 1-Eicosatetraenoylglycerophosphocholine (Delta 8, 11, 14, 17), Sn1-Lpc (20:4) (No4), encoded by Atp8b1.
- 5.2214e-06 prot_P98199 [cytosol] + pmet_MA-R11604 [cytosol] → ADP [cytosol] + H+ [cytosol] + Pi [cytosol] + 1-Eicosatetraenoylglycerophosphocholine (Delta 8, 11, 14, 17), Sn1-Lpc (20:4) [extracellular]. Transport of 1-Eicosatetraenoylglycerophosphocholine (Delta 8, 11, 14, 17), Sn1-Lpc (20:4) (No5), encoded by Atp8b2.
- 1-Eicosapentenoylglycerophosphocholine (Delta 5, 8, 11, 14, 17), Sn1-Lpc (20:5) [extracellular] → 1-Eicosapentenoylglycerophosphocholine (Delta 5, 8, 11, 14, 17), Sn1-Lpc (20:5) [cytosol]. Transport of 1-Eicosapentenoylglycerophosphocholine (Delta 5, 8, 11, 14, 17), Sn1-Lpc (20:5), Vescicular (EC 3.6.3.44, 3.6.3.1), no gene assigned.
- ATP + H2O + 1-Eicosapentenoylglycerophosphocholine (Delta 5, 8, 11, 14, 17), Sn1-Lpc (20:5) → pmet_MA-R11605 in the cytosol. Transport of 1-Eicosapentenoylglycerophosphocholine (Delta 5, 8, 11, 14, 17), Sn1-Lpc (20:5) (arm), encoded by Abca1 or Abcb4 or Atp10a or Atp8b1 or Atp8b2.
- 5.2214e-06 prot_P41233 [cytosol] + pmet_MA-R11605 [cytosol] → ADP [cytosol] + H+ [cytosol] + Pi [cytosol] + 1-Eicosapentenoylglycerophosphocholine (Delta 5, 8, 11, 14, 17), Sn1-Lpc (20:5) [extracellular]. Transport of 1-Eicosapentenoylglycerophosphocholine (Delta 5, 8, 11, 14, 17), Sn1-Lpc (20:5) (No1), encoded by Abca1.
- 5.2214e-06 prot_P21440 [cytosol] + pmet_MA-R11605 [cytosol] → ADP [cytosol] + H+ [cytosol] + Pi [cytosol] + 1-Eicosapentenoylglycerophosphocholine (Delta 5, 8, 11, 14, 17), Sn1-Lpc (20:5) [extracellular]. Transport of 1-Eicosapentenoylglycerophosphocholine (Delta 5, 8, 11, 14, 17), Sn1-Lpc (20:5) (No2), encoded by Abcb4.
- 5.2214e-06 prot_O54827 [cytosol] + pmet_MA-R11605 [cytosol] → ADP [cytosol] + H+ [cytosol] + Pi [cytosol] + 1-Eicosapentenoylglycerophosphocholine (Delta 5, 8, 11, 14, 17), Sn1-Lpc (20:5) [extracellular]. Transport of 1-Eicosapentenoylglycerophosphocholine (Delta 5, 8, 11, 14, 17), Sn1-Lpc (20:5) (No3), encoded by Atp10a.
- 5.2214e-06 prot_Q148W0 [cytosol] + pmet_MA-R11605 [cytosol] → ADP [cytosol] + H+ [cytosol] + Pi [cytosol] + 1-Eicosapentenoylglycerophosphocholine (Delta 5, 8, 11, 14, 17), Sn1-Lpc (20:5) [extracellular]. Transport of 1-Eicosapentenoylglycerophosphocholine (Delta 5, 8, 11, 14, 17), Sn1-Lpc (20:5) (No4), encoded by Atp8b1.
- 5.2214e-06 prot_P98199 [cytosol] + pmet_MA-R11605 [cytosol] → ADP [cytosol] + H+ [cytosol] + Pi [cytosol] + 1-Eicosapentenoylglycerophosphocholine (Delta 5, 8, 11, 14, 17), Sn1-Lpc (20:5) [extracellular]. Transport of 1-Eicosapentenoylglycerophosphocholine (Delta 5, 8, 11, 14, 17), Sn1-Lpc (20:5) (No5), encoded by Atp8b2.
- 1-Docosatetraenoylglycerophosphocholine (Delta 7, 10, 13, 16), Sn1-Lpc (22:4) [extracellular] → 1-Docosatetraenoylglycerophosphocholine (Delta 7, 10, 13, 16), Sn1-Lpc (22:4) [cytosol]. Transport of 1-Docosatetraenoylglycerophosphocholine (Delta 7, 10, 13, 16), Sn1-Lpc (22:4), Vescicular (EC 3.6.3.44, 3.6.3.1), no gene assigned.
- ATP + H2O + 1-Docosatetraenoylglycerophosphocholine (Delta 7, 10, 13, 16), Sn1-Lpc (22:4) → pmet_MA-R11606 in the cytosol. Transport of 1-Docosatetraenoylglycerophosphocholine (Delta 7, 10, 13, 16), Sn1-Lpc (22:4) (arm), encoded by Abca1 or Abcb4 or Atp10a or Atp8b1 or Atp8b2.
- 5.2214e-06 prot_P41233 [cytosol] + pmet_MA-R11606 [cytosol] → ADP [cytosol] + H+ [cytosol] + Pi [cytosol] + 1-Docosatetraenoylglycerophosphocholine (Delta 7, 10, 13, 16), Sn1-Lpc (22:4) [extracellular]. Transport of 1-Docosatetraenoylglycerophosphocholine (Delta 7, 10, 13, 16), Sn1-Lpc (22:4) (No1), encoded by Abca1.
- 5.2214e-06 prot_P21440 [cytosol] + pmet_MA-R11606 [cytosol] → ADP [cytosol] + H+ [cytosol] + Pi [cytosol] + 1-Docosatetraenoylglycerophosphocholine (Delta 7, 10, 13, 16), Sn1-Lpc (22:4) [extracellular]. Transport of 1-Docosatetraenoylglycerophosphocholine (Delta 7, 10, 13, 16), Sn1-Lpc (22:4) (No2), encoded by Abcb4.
- 5.2214e-06 prot_O54827 [cytosol] + pmet_MA-R11606 [cytosol] → ADP [cytosol] + H+ [cytosol] + Pi [cytosol] + 1-Docosatetraenoylglycerophosphocholine (Delta 7, 10, 13, 16), Sn1-Lpc (22:4) [extracellular]. Transport of 1-Docosatetraenoylglycerophosphocholine (Delta 7, 10, 13, 16), Sn1-Lpc (22:4) (No3), encoded by Atp10a.
- 5.2214e-06 prot_Q148W0 [cytosol] + pmet_MA-R11606 [cytosol] → ADP [cytosol] + H+ [cytosol] + Pi [cytosol] + 1-Docosatetraenoylglycerophosphocholine (Delta 7, 10, 13, 16), Sn1-Lpc (22:4) [extracellular]. Transport of 1-Docosatetraenoylglycerophosphocholine (Delta 7, 10, 13, 16), Sn1-Lpc (22:4) (No4), encoded by Atp8b1.
- 5.2214e-06 prot_P98199 [cytosol] + pmet_MA-R11606 [cytosol] → ADP [cytosol] + H+ [cytosol] + Pi [cytosol] + 1-Docosatetraenoylglycerophosphocholine (Delta 7, 10, 13, 16), Sn1-Lpc (22:4) [extracellular]. Transport of 1-Docosatetraenoylglycerophosphocholine (Delta 7, 10, 13, 16), Sn1-Lpc (22:4) (No5), encoded by Atp8b2.
- 1-Docosapentenoylglycerophosphocholine (Delta 7, 10, 13, 16, 19), Sn1-Lpc (22:5)-W3 [extracellular] → 1-Docosapentenoylglycerophosphocholine (Delta 7, 10, 13, 16, 19), Sn1-Lpc (22:5)-W3 [cytosol]. Transport of 1-Docosapentenoylglycerophosphocholine (Delta 7, 10, 13, 16, 19), Sn1-Lpc (22:5)-W3, Vescicular (EC 3.6.3.44, 3.6.3.1), no gene assigned.
- ATP + H2O + 1-Docosapentenoylglycerophosphocholine (Delta 7, 10, 13, 16, 19), Sn1-Lpc (22:5)-W3 → pmet_MA-R11607 in the cytosol. Transport of 1-Docosapentenoylglycerophosphocholine (Delta 7, 10, 13, 16, 19), Sn1-Lpc (22:5)-W3 (arm), encoded by Abca1 or Abcb4 or Atp10a or Atp8b1 or Atp8b2.
- 5.2214e-06 prot_P41233 [cytosol] + pmet_MA-R11607 [cytosol] → ADP [cytosol] + H+ [cytosol] + Pi [cytosol] + 1-Docosapentenoylglycerophosphocholine (Delta 7, 10, 13, 16, 19), Sn1-Lpc (22:5)-W3 [extracellular]. Transport of 1-Docosapentenoylglycerophosphocholine (Delta 7, 10, 13, 16, 19), Sn1-Lpc (22:5)-W3 (No1), encoded by Abca1.
- 5.2214e-06 prot_P21440 [cytosol] + pmet_MA-R11607 [cytosol] → ADP [cytosol] + H+ [cytosol] + Pi [cytosol] + 1-Docosapentenoylglycerophosphocholine (Delta 7, 10, 13, 16, 19), Sn1-Lpc (22:5)-W3 [extracellular]. Transport of 1-Docosapentenoylglycerophosphocholine (Delta 7, 10, 13, 16, 19), Sn1-Lpc (22:5)-W3 (No2), encoded by Abcb4.
- 5.2214e-06 prot_O54827 [cytosol] + pmet_MA-R11607 [cytosol] → ADP [cytosol] + H+ [cytosol] + Pi [cytosol] + 1-Docosapentenoylglycerophosphocholine (Delta 7, 10, 13, 16, 19), Sn1-Lpc (22:5)-W3 [extracellular]. Transport of 1-Docosapentenoylglycerophosphocholine (Delta 7, 10, 13, 16, 19), Sn1-Lpc (22:5)-W3 (No3), encoded by Atp10a.
- 5.2214e-06 prot_Q148W0 [cytosol] + pmet_MA-R11607 [cytosol] → ADP [cytosol] + H+ [cytosol] + Pi [cytosol] + 1-Docosapentenoylglycerophosphocholine (Delta 7, 10, 13, 16, 19), Sn1-Lpc (22:5)-W3 [extracellular]. Transport of 1-Docosapentenoylglycerophosphocholine (Delta 7, 10, 13, 16, 19), Sn1-Lpc (22:5)-W3 (No4), encoded by Atp8b1.
- 5.2214e-06 prot_P98199 [cytosol] + pmet_MA-R11607 [cytosol] → ADP [cytosol] + H+ [cytosol] + Pi [cytosol] + 1-Docosapentenoylglycerophosphocholine (Delta 7, 10, 13, 16, 19), Sn1-Lpc (22:5)-W3 [extracellular]. Transport of 1-Docosapentenoylglycerophosphocholine (Delta 7, 10, 13, 16, 19), Sn1-Lpc (22:5)-W3 (No5), encoded by Atp8b2.
- 1-Docosapentenoylglycerophosphocholine (Delta 4, 7, 10, 13, 16), Sn1-Lpc (22:5)-W6 [extracellular] → 1-Docosapentenoylglycerophosphocholine (Delta 4, 7, 10, 13, 16), Sn1-Lpc (22:5)-W6 [cytosol]. Transport of 1-Docosapentenoylglycerophosphocholine (Delta 4, 7, 10, 13, 16), Sn1-Lpc (22:5)-W6, Vescicular (EC 3.6.3.44, 3.6.3.1), no gene assigned.
- ATP + H2O + 1-Docosapentenoylglycerophosphocholine (Delta 4, 7, 10, 13, 16), Sn1-Lpc (22:5)-W6 → pmet_MA-R11608 in the cytosol. Transport of 1-Docosapentenoylglycerophosphocholine (Delta 4, 7, 10, 13, 16), Sn1-Lpc (22:5)-W6 (arm), encoded by Abca1 or Abcb4 or Atp10a or Atp8b1 or Atp8b2.
- 5.2214e-06 prot_P41233 [cytosol] + pmet_MA-R11608 [cytosol] → ADP [cytosol] + H+ [cytosol] + Pi [cytosol] + 1-Docosapentenoylglycerophosphocholine (Delta 4, 7, 10, 13, 16), Sn1-Lpc (22:5)-W6 [extracellular]. Transport of 1-Docosapentenoylglycerophosphocholine (Delta 4, 7, 10, 13, 16), Sn1-Lpc (22:5)-W6 (No1), encoded by Abca1.
- 5.2214e-06 prot_P21440 [cytosol] + pmet_MA-R11608 [cytosol] → ADP [cytosol] + H+ [cytosol] + Pi [cytosol] + 1-Docosapentenoylglycerophosphocholine (Delta 4, 7, 10, 13, 16), Sn1-Lpc (22:5)-W6 [extracellular]. Transport of 1-Docosapentenoylglycerophosphocholine (Delta 4, 7, 10, 13, 16), Sn1-Lpc (22:5)-W6 (No2), encoded by Abcb4.
- 5.2214e-06 prot_O54827 [cytosol] + pmet_MA-R11608 [cytosol] → ADP [cytosol] + H+ [cytosol] + Pi [cytosol] + 1-Docosapentenoylglycerophosphocholine (Delta 4, 7, 10, 13, 16), Sn1-Lpc (22:5)-W6 [extracellular]. Transport of 1-Docosapentenoylglycerophosphocholine (Delta 4, 7, 10, 13, 16), Sn1-Lpc (22:5)-W6 (No3), encoded by Atp10a.
- 5.2214e-06 prot_Q148W0 [cytosol] + pmet_MA-R11608 [cytosol] → ADP [cytosol] + H+ [cytosol] + Pi [cytosol] + 1-Docosapentenoylglycerophosphocholine (Delta 4, 7, 10, 13, 16), Sn1-Lpc (22:5)-W6 [extracellular]. Transport of 1-Docosapentenoylglycerophosphocholine (Delta 4, 7, 10, 13, 16), Sn1-Lpc (22:5)-W6 (No4), encoded by Atp8b1.
- 5.2214e-06 prot_P98199 [cytosol] + pmet_MA-R11608 [cytosol] → ADP [cytosol] + H+ [cytosol] + Pi [cytosol] + 1-Docosapentenoylglycerophosphocholine (Delta 4, 7, 10, 13, 16), Sn1-Lpc (22:5)-W6 [extracellular]. Transport of 1-Docosapentenoylglycerophosphocholine (Delta 4, 7, 10, 13, 16), Sn1-Lpc (22:5)-W6 (No5), encoded by Atp8b2.
- 1-Docosahexenoylglycerophosphocholine (Delta 4, 7, 10, 13, 16, 19), Sn1-Lpc (22:6) [extracellular] → 1-Docosahexenoylglycerophosphocholine (Delta 4, 7, 10, 13, 16, 19), Sn1-Lpc (22:6) [cytosol]. Transport of 1-Docosahexenoylglycerophosphocholine (Delta 4, 7, 10, 13, 16, 19), Sn1-Lpc (22:6), Vescicular (EC 3.6.3.44, 3.6.3.1), no gene assigned.
- ATP + H2O + 1-Docosahexenoylglycerophosphocholine (Delta 4, 7, 10, 13, 16, 19), Sn1-Lpc (22:6) → pmet_MA-R11587 in the cytosol. Transport of 1-Docosahexenoylglycerophosphocholine (Delta 4, 7, 10, 13, 16, 19), Sn1-Lpc (22:6) (arm), encoded by Abca1 or Abcb4 or Atp10a or Atp8b1 or Atp8b2.
- 5.2214e-06 prot_P41233 [cytosol] + pmet_MA-R11587 [cytosol] → ADP [cytosol] + H+ [cytosol] + Pi [cytosol] + 1-Docosahexenoylglycerophosphocholine (Delta 4, 7, 10, 13, 16, 19), Sn1-Lpc (22:6) [extracellular]. Transport of 1-Docosahexenoylglycerophosphocholine (Delta 4, 7, 10, 13, 16, 19), Sn1-Lpc (22:6) (No1), encoded by Abca1.
- 5.2214e-06 prot_P21440 [cytosol] + pmet_MA-R11587 [cytosol] → ADP [cytosol] + H+ [cytosol] + Pi [cytosol] + 1-Docosahexenoylglycerophosphocholine (Delta 4, 7, 10, 13, 16, 19), Sn1-Lpc (22:6) [extracellular]. Transport of 1-Docosahexenoylglycerophosphocholine (Delta 4, 7, 10, 13, 16, 19), Sn1-Lpc (22:6) (No2), encoded by Abcb4.
- 5.2214e-06 prot_O54827 [cytosol] + pmet_MA-R11587 [cytosol] → ADP [cytosol] + H+ [cytosol] + Pi [cytosol] + 1-Docosahexenoylglycerophosphocholine (Delta 4, 7, 10, 13, 16, 19), Sn1-Lpc (22:6) [extracellular]. Transport of 1-Docosahexenoylglycerophosphocholine (Delta 4, 7, 10, 13, 16, 19), Sn1-Lpc (22:6) (No3), encoded by Atp10a.
- 5.2214e-06 prot_Q148W0 [cytosol] + pmet_MA-R11587 [cytosol] → ADP [cytosol] + H+ [cytosol] + Pi [cytosol] + 1-Docosahexenoylglycerophosphocholine (Delta 4, 7, 10, 13, 16, 19), Sn1-Lpc (22:6) [extracellular]. Transport of 1-Docosahexenoylglycerophosphocholine (Delta 4, 7, 10, 13, 16, 19), Sn1-Lpc (22:6) (No4), encoded by Atp8b1.
- 5.2214e-06 prot_P98199 [cytosol] + pmet_MA-R11587 [cytosol] → ADP [cytosol] + H+ [cytosol] + Pi [cytosol] + 1-Docosahexenoylglycerophosphocholine (Delta 4, 7, 10, 13, 16, 19), Sn1-Lpc (22:6) [extracellular]. Transport of 1-Docosahexenoylglycerophosphocholine (Delta 4, 7, 10, 13, 16, 19), Sn1-Lpc (22:6) (No5), encoded by Atp8b2.
- 1-Lignocericylglycerophosphocholine (24:0), Lysopc A C24 [extracellular] → 1-Lignocericylglycerophosphocholine (24:0), Lysopc A C24 [cytosol]. Transport of 1-Lignocericylglycerophosphocholine (24:0), Lysopc A C24, Vescicular (EC 3.6.3.44, 3.6.3.1), no gene assigned.
- ATP + H2O + 1-Lignocericylglycerophosphocholine (24:0), Lysopc A C24 → pmet_MA-R11609 in the cytosol. Transport of 1-Lignocericylglycerophosphocholine (24:0), Lysopc A C24 (arm), encoded by Abca1 or Abcb4 or Atp10a or Atp8b1 or Atp8b2.
- 5.2214e-06 prot_P41233 [cytosol] + pmet_MA-R11609 [cytosol] → ADP [cytosol] + H+ [cytosol] + Pi [cytosol] + 1-Lignocericylglycerophosphocholine (24:0), Lysopc A C24 [extracellular]. Transport of 1-Lignocericylglycerophosphocholine (24:0), Lysopc A C24 (No1), encoded by Abca1.
- 5.2214e-06 prot_P21440 [cytosol] + pmet_MA-R11609 [cytosol] → ADP [cytosol] + H+ [cytosol] + Pi [cytosol] + 1-Lignocericylglycerophosphocholine (24:0), Lysopc A C24 [extracellular]. Transport of 1-Lignocericylglycerophosphocholine (24:0), Lysopc A C24 (No2), encoded by Abcb4.
- 5.2214e-06 prot_O54827 [cytosol] + pmet_MA-R11609 [cytosol] → ADP [cytosol] + H+ [cytosol] + Pi [cytosol] + 1-Lignocericylglycerophosphocholine (24:0), Lysopc A C24 [extracellular]. Transport of 1-Lignocericylglycerophosphocholine (24:0), Lysopc A C24 (No3), encoded by Atp10a.
- 5.2214e-06 prot_Q148W0 [cytosol] + pmet_MA-R11609 [cytosol] → ADP [cytosol] + H+ [cytosol] + Pi [cytosol] + 1-Lignocericylglycerophosphocholine (24:0), Lysopc A C24 [extracellular]. Transport of 1-Lignocericylglycerophosphocholine (24:0), Lysopc A C24 (No4), encoded by Atp8b1.
- 5.2214e-06 prot_P98199 [cytosol] + pmet_MA-R11609 [cytosol] → ADP [cytosol] + H+ [cytosol] + Pi [cytosol] + 1-Lignocericylglycerophosphocholine (24:0), Lysopc A C24 [extracellular]. Transport of 1-Lignocericylglycerophosphocholine (24:0), Lysopc A C24 (No5), encoded by Atp8b2.
- 1-Oleoylglycerophosphocholine (Delta 9) [extracellular] → 1-Oleoylglycerophosphocholine (Delta 9) [cytosol]. Transport of 1-Oleoylglycerophosphocholine (Delta 9), Vescicular (EC 3.6.3.44, 3.6.3.1), no gene assigned.
- ATP + H2O + 1-Oleoylglycerophosphocholine (Delta 9) → pmet_MA-R11610 in the cytosol. Transport of 1-Oleoylglycerophosphocholine (Delta 9) (arm), encoded by Abca1 or Abcb4 or Atp10a or Atp8b1 or Atp8b2.
- 5.2214e-06 prot_P41233 [cytosol] + pmet_MA-R11610 [cytosol] → ADP [cytosol] + H+ [cytosol] + Pi [cytosol] + 1-Oleoylglycerophosphocholine (Delta 9) [extracellular]. Transport of 1-Oleoylglycerophosphocholine (Delta 9) (No1), encoded by Abca1.
- 5.2214e-06 prot_P21440 [cytosol] + pmet_MA-R11610 [cytosol] → ADP [cytosol] + H+ [cytosol] + Pi [cytosol] + 1-Oleoylglycerophosphocholine (Delta 9) [extracellular]. Transport of 1-Oleoylglycerophosphocholine (Delta 9) (No2), encoded by Abcb4.
- 5.2214e-06 prot_O54827 [cytosol] + pmet_MA-R11610 [cytosol] → ADP [cytosol] + H+ [cytosol] + Pi [cytosol] + 1-Oleoylglycerophosphocholine (Delta 9) [extracellular]. Transport of 1-Oleoylglycerophosphocholine (Delta 9) (No3), encoded by Atp10a.
- 5.2214e-06 prot_Q148W0 [cytosol] + pmet_MA-R11610 [cytosol] → ADP [cytosol] + H+ [cytosol] + Pi [cytosol] + 1-Oleoylglycerophosphocholine (Delta 9) [extracellular]. Transport of 1-Oleoylglycerophosphocholine (Delta 9) (No4), encoded by Atp8b1.
- 5.2214e-06 prot_P98199 [cytosol] + pmet_MA-R11610 [cytosol] → ADP [cytosol] + H+ [cytosol] + Pi [cytosol] + 1-Oleoylglycerophosphocholine (Delta 9) [extracellular]. Transport of 1-Oleoylglycerophosphocholine (Delta 9) (No5), encoded by Atp8b2.
- 1-Palmitoylglycerophosphocholine [extracellular] → 1-Palmitoylglycerophosphocholine [cytosol]. Transport of 1-Palmitoylglycerophosphocholine, Vescicular (EC 3.6.3.44, 3.6.3.1), no gene assigned.
- ATP + H2O + 1-Palmitoylglycerophosphocholine → pmet_MA-R11627 in the cytosol. Transport of 1-Palmitoylglycerophosphocholine (arm), encoded by Abca1 or Abcb4 or Atp10a or Atp8b1 or Atp8b2.
- 5.2214e-06 prot_P41233 [cytosol] + pmet_MA-R11627 [cytosol] → ADP [cytosol] + H+ [cytosol] + Pi [cytosol] + 1-Palmitoylglycerophosphocholine [extracellular]. Transport of 1-Palmitoylglycerophosphocholine (No1), encoded by Abca1.
- 5.2214e-06 prot_P21440 [cytosol] + pmet_MA-R11627 [cytosol] → ADP [cytosol] + H+ [cytosol] + Pi [cytosol] + 1-Palmitoylglycerophosphocholine [extracellular]. Transport of 1-Palmitoylglycerophosphocholine (No2), encoded by Abcb4.
- 5.2214e-06 prot_O54827 [cytosol] + pmet_MA-R11627 [cytosol] → ADP [cytosol] + H+ [cytosol] + Pi [cytosol] + 1-Palmitoylglycerophosphocholine [extracellular]. Transport of 1-Palmitoylglycerophosphocholine (No3), encoded by Atp10a.
- 5.2214e-06 prot_Q148W0 [cytosol] + pmet_MA-R11627 [cytosol] → ADP [cytosol] + H+ [cytosol] + Pi [cytosol] + 1-Palmitoylglycerophosphocholine [extracellular]. Transport of 1-Palmitoylglycerophosphocholine (No4), encoded by Atp8b1.
- 5.2214e-06 prot_P98199 [cytosol] + pmet_MA-R11627 [cytosol] → ADP [cytosol] + H+ [cytosol] + Pi [cytosol] + 1-Palmitoylglycerophosphocholine [extracellular]. Transport of 1-Palmitoylglycerophosphocholine (No5), encoded by Atp8b2.
- 1-Palmitoleoylglycerophosphocholine (Delta 9) [extracellular] → 1-Palmitoleoylglycerophosphocholine (Delta 9) [cytosol]. Transport of 1-Palmitoleoylglycerophosphocholine (Delta 9), Vescicular (EC 3.6.3.44, 3.6.3.1), no gene assigned.
- ATP + H2O + 1-Palmitoleoylglycerophosphocholine (Delta 9) → pmet_MA-R11611 in the cytosol. Transport of 1-Palmitoleoylglycerophosphocholine (Delta 9) (arm), encoded by Abca1 or Abcb4 or Atp10a or Atp8b1 or Atp8b2.
- 5.2214e-06 prot_P41233 [cytosol] + pmet_MA-R11611 [cytosol] → ADP [cytosol] + H+ [cytosol] + Pi [cytosol] + 1-Palmitoleoylglycerophosphocholine (Delta 9) [extracellular]. Transport of 1-Palmitoleoylglycerophosphocholine (Delta 9) (No1), encoded by Abca1.
- 5.2214e-06 prot_P21440 [cytosol] + pmet_MA-R11611 [cytosol] → ADP [cytosol] + H+ [cytosol] + Pi [cytosol] + 1-Palmitoleoylglycerophosphocholine (Delta 9) [extracellular]. Transport of 1-Palmitoleoylglycerophosphocholine (Delta 9) (No2), encoded by Abcb4.
- 5.2214e-06 prot_O54827 [cytosol] + pmet_MA-R11611 [cytosol] → ADP [cytosol] + H+ [cytosol] + Pi [cytosol] + 1-Palmitoleoylglycerophosphocholine (Delta 9) [extracellular]. Transport of 1-Palmitoleoylglycerophosphocholine (Delta 9) (No3), encoded by Atp10a.
- 5.2214e-06 prot_Q148W0 [cytosol] + pmet_MA-R11611 [cytosol] → ADP [cytosol] + H+ [cytosol] + Pi [cytosol] + 1-Palmitoleoylglycerophosphocholine (Delta 9) [extracellular]. Transport of 1-Palmitoleoylglycerophosphocholine (Delta 9) (No4), encoded by Atp8b1.
- 5.2214e-06 prot_P98199 [cytosol] + pmet_MA-R11611 [cytosol] → ADP [cytosol] + H+ [cytosol] + Pi [cytosol] + 1-Palmitoleoylglycerophosphocholine (Delta 9) [extracellular]. Transport of 1-Palmitoleoylglycerophosphocholine (Delta 9) (No5), encoded by Atp8b2.
- 1-Stearoylglycerophosphocholine [extracellular] → 1-Stearoylglycerophosphocholine [cytosol]. Transport of 1-Stearoylglycerophosphocholine, Vescicular (EC 3.6.3.44, 3.6.3.1), no gene assigned.
- ATP + H2O + 1-Stearoylglycerophosphocholine → pmet_MA-R11612 in the cytosol. Transport of 1-Stearoylglycerophosphocholine (arm), encoded by Abca1 or Abcb4 or Atp10a or Atp8b1 or Atp8b2.
- 5.2214e-06 prot_P41233 [cytosol] + pmet_MA-R11612 [cytosol] → ADP [cytosol] + H+ [cytosol] + Pi [cytosol] + 1-Stearoylglycerophosphocholine [extracellular]. Transport of 1-Stearoylglycerophosphocholine (No1), encoded by Abca1.
- 5.2214e-06 prot_P21440 [cytosol] + pmet_MA-R11612 [cytosol] → ADP [cytosol] + H+ [cytosol] + Pi [cytosol] + 1-Stearoylglycerophosphocholine [extracellular]. Transport of 1-Stearoylglycerophosphocholine (No2), encoded by Abcb4.
- 5.2214e-06 prot_O54827 [cytosol] + pmet_MA-R11612 [cytosol] → ADP [cytosol] + H+ [cytosol] + Pi [cytosol] + 1-Stearoylglycerophosphocholine [extracellular]. Transport of 1-Stearoylglycerophosphocholine (No3), encoded by Atp10a.
- 5.2214e-06 prot_Q148W0 [cytosol] + pmet_MA-R11612 [cytosol] → ADP [cytosol] + H+ [cytosol] + Pi [cytosol] + 1-Stearoylglycerophosphocholine [extracellular]. Transport of 1-Stearoylglycerophosphocholine (No4), encoded by Atp8b1.
- 5.2214e-06 prot_P98199 [cytosol] + pmet_MA-R11612 [cytosol] → ADP [cytosol] + H+ [cytosol] + Pi [cytosol] + 1-Stearoylglycerophosphocholine [extracellular]. Transport of 1-Stearoylglycerophosphocholine (No5), encoded by Atp8b2.
- 1-Didecanoylglycerophosphoethanolamine (C12:0 Pe) [extracellular] → 1-Didecanoylglycerophosphoethanolamine (C12:0 Pe) [cytosol]. Transport of 1-Didecanoylglycerophosphoethanolamine (C12:0 Pe), Vescicular (EC 3.6.3.44, 3.6.3.1), no gene assigned.
- ATP + H2O + 1-Didecanoylglycerophosphoethanolamine (C12:0 Pe) → pmet_MA-R11613 in the cytosol. Transport of 1-Didecanoylglycerophosphoethanolamine (C12:0 Pe) (arm), encoded by Atp11a or Atp11c.
- pmet_MA-R11613 [cytosol] + 5.2214e-06 prot_P98197 [cytosol] → ADP [cytosol] + H+ [cytosol] + Pi [cytosol] + 1-Didecanoylglycerophosphoethanolamine (C12:0 Pe) [extracellular]. Transport of 1-Didecanoylglycerophosphoethanolamine (C12:0 Pe) (No1), encoded by Atp11a.
- pmet_MA-R11613 [cytosol] + 5.2214e-06 prot_Q9QZW0 [cytosol] → ADP [cytosol] + H+ [cytosol] + Pi [cytosol] + 1-Didecanoylglycerophosphoethanolamine (C12:0 Pe) [extracellular]. Transport of 1-Didecanoylglycerophosphoethanolamine (C12:0 Pe) (No2), encoded by Atp11c.
- 1-Tridecanoylglycerophosphoethanolamine (C13:0 Pe) [extracellular] → 1-Tridecanoylglycerophosphoethanolamine (C13:0 Pe) [cytosol]. Transport of 1-Tridecanoylglycerophosphoethanolamine (C13:0 Pe), Vescicular (EC 3.6.3.44, 3.6.3.1), no gene assigned.
- ATP + H2O + 1-Tridecanoylglycerophosphoethanolamine (C13:0 Pe) → pmet_MA-R11614 in the cytosol. Transport of 1-Tridecanoylglycerophosphoethanolamine (C13:0 Pe) (arm), encoded by Atp11a or Atp11c.
- 5.2214e-06 prot_P98197 [cytosol] + pmet_MA-R11614 [cytosol] → ADP [cytosol] + H+ [cytosol] + Pi [cytosol] + 1-Tridecanoylglycerophosphoethanolamine (C13:0 Pe) [extracellular]. Transport of 1-Tridecanoylglycerophosphoethanolamine (C13:0 Pe) (No1), encoded by Atp11a.
- 5.2214e-06 prot_Q9QZW0 [cytosol] + pmet_MA-R11614 [cytosol] → ADP [cytosol] + H+ [cytosol] + Pi [cytosol] + 1-Tridecanoylglycerophosphoethanolamine (C13:0 Pe) [extracellular]. Transport of 1-Tridecanoylglycerophosphoethanolamine (C13:0 Pe) (No2), encoded by Atp11c.
- 1-Myristoylglycerophosphoethanolamine (C14:0 Pe) [extracellular] → 1-Myristoylglycerophosphoethanolamine (C14:0 Pe) [cytosol]. Transport of 1-Myristoylglycerophosphoethanolamine (C14:0 Pe), Vescicular (EC 3.6.3.44, 3.6.3.1), no gene assigned.
- ATP + H2O + 1-Myristoylglycerophosphoethanolamine (C14:0 Pe) → pmet_MA-R11615 in the cytosol. Transport of 1-Myristoylglycerophosphoethanolamine (C14:0 Pe) (arm), encoded by Atp11a or Atp11c.
- 5.2214e-06 prot_P98197 [cytosol] + pmet_MA-R11615 [cytosol] → ADP [cytosol] + H+ [cytosol] + Pi [cytosol] + 1-Myristoylglycerophosphoethanolamine (C14:0 Pe) [extracellular]. Transport of 1-Myristoylglycerophosphoethanolamine (C14:0 Pe) (No1), encoded by Atp11a.
- 5.2214e-06 prot_Q9QZW0 [cytosol] + pmet_MA-R11615 [cytosol] → ADP [cytosol] + H+ [cytosol] + Pi [cytosol] + 1-Myristoylglycerophosphoethanolamine (C14:0 Pe) [extracellular]. Transport of 1-Myristoylglycerophosphoethanolamine (C14:0 Pe) (No2), encoded by Atp11c.
- 1-Pentadecanoylglycerophosphoethanolamine (C15:0 Pe) [extracellular] → 1-Pentadecanoylglycerophosphoethanolamine (C15:0 Pe) [cytosol]. Transport of 1-Pentadecanoylglycerophosphoethanolamine (C15:0 Pe), Vescicular (EC 3.6.3.44, 3.6.3.1), no gene assigned.
- ATP + H2O + 1-Pentadecanoylglycerophosphoethanolamine (C15:0 Pe) → pmet_MA-R11616 in the cytosol. Transport of 1-Pentadecanoylglycerophosphoethanolamine (C15:0 Pe) (arm), encoded by Atp11a or Atp11c.
- 5.2214e-06 prot_P98197 [cytosol] + pmet_MA-R11616 [cytosol] → ADP [cytosol] + H+ [cytosol] + Pi [cytosol] + 1-Pentadecanoylglycerophosphoethanolamine (C15:0 Pe) [extracellular]. Transport of 1-Pentadecanoylglycerophosphoethanolamine (C15:0 Pe) (No1), encoded by Atp11a.
- 5.2214e-06 prot_Q9QZW0 [cytosol] + pmet_MA-R11616 [cytosol] → ADP [cytosol] + H+ [cytosol] + Pi [cytosol] + 1-Pentadecanoylglycerophosphoethanolamine (C15:0 Pe) [extracellular]. Transport of 1-Pentadecanoylglycerophosphoethanolamine (C15:0 Pe) (No2), encoded by Atp11c.
- 1-Hexadecenoylglycerophosphoethanolamine (C16:1 Pe, Delta 9) [extracellular] → 1-Hexadecenoylglycerophosphoethanolamine (C16:1 Pe, Delta 9) [cytosol]. Transport of 1-Hexadecenoylglycerophosphoethanolamine (C16:1 Pe, Delta 9), Vescicular (EC 3.6.3.44, 3.6.3.1), no gene assigned.
- ATP + H2O + 1-Hexadecenoylglycerophosphoethanolamine (C16:1 Pe, Delta 9) → pmet_MA-R11617 in the cytosol. Transport of 1-Hexadecenoylglycerophosphoethanolamine (C16:1 Pe, Delta 9) (arm), encoded by Atp11a or Atp11c.
- 5.2214e-06 prot_P98197 [cytosol] + pmet_MA-R11617 [cytosol] → ADP [cytosol] + H+ [cytosol] + Pi [cytosol] + 1-Hexadecenoylglycerophosphoethanolamine (C16:1 Pe, Delta 9) [extracellular]. Transport of 1-Hexadecenoylglycerophosphoethanolamine (C16:1 Pe, Delta 9) (No1), encoded by Atp11a.
- 5.2214e-06 prot_Q9QZW0 [cytosol] + pmet_MA-R11617 [cytosol] → ADP [cytosol] + H+ [cytosol] + Pi [cytosol] + 1-Hexadecenoylglycerophosphoethanolamine (C16:1 Pe, Delta 9) [extracellular]. Transport of 1-Hexadecenoylglycerophosphoethanolamine (C16:1 Pe, Delta 9) (No2), encoded by Atp11c.
- 1-Heptadecanoylglycerophosphoethanolamine (C17:0 Pe) [extracellular] → 1-Heptadecanoylglycerophosphoethanolamine (C17:0 Pe) [cytosol]. Transport of 1-Heptadecanoylglycerophosphoethanolamine (C17:0 Pe), Vescicular (EC 3.6.3.44, 3.6.3.1), no gene assigned.
- ATP + H2O + 1-Heptadecanoylglycerophosphoethanolamine (C17:0 Pe) → pmet_MA-R11618 in the cytosol. Transport of 1-Heptadecanoylglycerophosphoethanolamine (C17:0 Pe) (arm), encoded by Atp11a or Atp11c.
- 5.2214e-06 prot_P98197 [cytosol] + pmet_MA-R11618 [cytosol] → ADP [cytosol] + H+ [cytosol] + Pi [cytosol] + 1-Heptadecanoylglycerophosphoethanolamine (C17:0 Pe) [extracellular]. Transport of 1-Heptadecanoylglycerophosphoethanolamine (C17:0 Pe) (No1), encoded by Atp11a.
- 5.2214e-06 prot_Q9QZW0 [cytosol] + pmet_MA-R11618 [cytosol] → ADP [cytosol] + H+ [cytosol] + Pi [cytosol] + 1-Heptadecanoylglycerophosphoethanolamine (C17:0 Pe) [extracellular]. Transport of 1-Heptadecanoylglycerophosphoethanolamine (C17:0 Pe) (No2), encoded by Atp11c.
- 1-Eicosatrienoylglycerophosphoethanolamine (Delta 11, 14, 17), Lpe (20:3) [extracellular] → 1-Eicosatrienoylglycerophosphoethanolamine (Delta 11, 14, 17), Lpe (20:3) [cytosol]. 1-Eicosatrienoylglycerophosphoethanolamine (Delta 11, 14, 17), Lpe (20:3), Vescicular (EC 3.6.3.44, 3.6.3.1), no gene assigned.
- ATP + H2O + 1-Eicosatrienoylglycerophosphoethanolamine (Delta 11, 14, 17), Lpe (20:3) → pmet_MA-R11619 in the cytosol. 1-Eicosatrienoylglycerophosphoethanolamine (Delta 11, 14, 17), Lpe (20:3) (arm), encoded by Atp11a or Atp11c.
- 5.2214e-06 prot_P98197 [cytosol] + pmet_MA-R11619 [cytosol] → ADP [cytosol] + H+ [cytosol] + Pi [cytosol] + 1-Eicosatrienoylglycerophosphoethanolamine (Delta 11, 14, 17), Lpe (20:3) [extracellular]. 1-Eicosatrienoylglycerophosphoethanolamine (Delta 11, 14, 17), Lpe (20:3) (No1), encoded by Atp11a.
- 5.2214e-06 prot_Q9QZW0 [cytosol] + pmet_MA-R11619 [cytosol] → ADP [cytosol] + H+ [cytosol] + Pi [cytosol] + 1-Eicosatrienoylglycerophosphoethanolamine (Delta 11, 14, 17), Lpe (20:3) [extracellular]. 1-Eicosatrienoylglycerophosphoethanolamine (Delta 11, 14, 17), Lpe (20:3) (No2), encoded by Atp11c.
- 1-Docosahexenoylglyceroethanolamine (Delta 4, 7, 10, 13, 16, 19), Lpe (22:6) [extracellular] → 1-Docosahexenoylglyceroethanolamine (Delta 4, 7, 10, 13, 16, 19), Lpe (22:6) [cytosol]. Transport of 1-Docosahexenoylglyceroethanolamine (Delta 4, 7, 10, 13, 16, 19), Lpe (22:6), Vescicular (EC 3.6.3.44, 3.6.3.1), no gene assigned.